EMBL GEMs Campylobacter hyointestinalis subsp lawsonii LMG 15993: Glycine and Serine Metabolism
Organism: Campylobacter hyointestinalis subsp lawsonii LMG 15993
9 reactions and 7 genes.
The model file names no subsystems; reactions are grouped by the subsystem or pathway that their identifiers have in BiGG, VMH, KEGG or MetaCyc, so a group may be only a fragment of its pathway.

1. Alanine glyoxylate aminotransferase  irreversible (AGTi), EC 2.6.1.44
   L-Alanine + Glyoxylate <-> Glycine + Pyruvate  (cytosol)

2. Glycine hydroxymethyltransferase, reversible (GHMT2r), EC 2.1.2.1
   L-Serine + 5,6,7,8-Tetrahydrofolate <-> Glycine + H2O + 5,10-Methylenetetrahydrofolate  (cytosol)
   Genes: WP_063997951.1

3. D-serine dehydrogenase (DSERDHr)
   NADP+ + D-Serine <-> 2-Aminomalonate semialdehyde + H+ + NADPH  (cytosol)
   Genes: WP_063998202.1

4. L-serine dehydrogenase (LSERDHr), EC 1.1.1.276
   NADP+ + L-Serine <-> 2-Aminomalonate semialdehyde + H+ + NADPH  (cytosol)
   Genes: WP_063998202.1

5. Phosphoglycerate dehydrogenase (PGCD), EC 1.1.1.95
   3-Phospho-D-glycerate + NAD+ -> 3-Phosphohydroxypyruvate + H+ + NADH  (cytosol)
   Genes: WP_063998505.1 and WP_063998868.1

6. Phosphoserine transaminase (PSERT), EC 2.6.1.52
   3-Phosphohydroxypyruvate + L-Glutamate -> 2-Oxoglutarate + O-Phospho-L-serine  (cytosol)
   Genes: WP_063997735.1

7. Phosphoserine phosphatase (L-serine) (PSP_L), EC 3.1.3.3
   H2O + O-Phospho-L-serine -> Phosphate + L-Serine  (cytosol)
   Genes: WP_063997662.1

8. L-serine deaminase (SERD_L), EC 4.3.1.19
   L-Serine -> Ammonium + Pyruvate  (cytosol)
   Genes: WP_063998129.1

9. L-threonine dehydrogenase (THRD), EC 1.1.1.103
   NAD+ + L-Threonine -> L-2-Amino-3-oxobutanoate + H+ + NADH  (cytosol)